Citric Acid Cycle in Homo sapiens
Subsystem of MDA_MB_435_Zielinski_2017_core (PhysiCelldFBA/dfba_sbml_models), a genome-scale metabolic model of Homo sapiens. It holds 10 reactions and 18 genes.
The model file names no subsystems; reactions are grouped by the subsystem or pathway that their identifiers have in BiGG, VMH, KEGG or MetaCyc, so a group may be only a fragment of its pathway.

reaction | equation | compartment | EC | gene rule | PMID
ATP-Citrate lyase | ATP + Citrate + CoA => Acetyl-CoA + ADP + Oxaloacetate + Phosphate | cytosol | 2.3.3.8, 4.1.3.6 | ACLY or ACLY | -
malate dehydrogenase | H+ + NADH + Oxaloacetate => L-Malate + NAD+ | cytosol | 1.1.1.299, 1.1.1.37 | MDH1B or MDH1 | -
Succinate--CoA ligase (GDP-forming) | CoA + GTP + Succinate <=> GDP + Phosphate + Succinyl-CoA | mitochondrion | 6.2.1.4 | SUCLG2 and SUCLG1 | -
Succinate dehydrogenase | Ubiquinone-10 + Succinate => Fumarate + Ubiquinol-10 | mitochondrion | 1.3.5.1 | SI or MGAM | -
fumarase, mitochondrial | Fumarate + H2O <=> L-Malate | mitochondrion | 4.2.1.2 | FH | -
malate dehydrogenase, mitochondrial | L-Malate + NAD+ <=> H+ + NADH + Oxaloacetate | mitochondrion | 1.1.1.299, 1.1.1.37 | MDH2 | -
citrate synthase | Acetyl-CoA + H2O + Oxaloacetate => Citrate + CoA + H+ | mitochondrion | 2.3.3.1, 2.3.3.16, 2.3.3.3 | CS or CS | -
Aconitate hydratase | Citrate <=> Isocitrate | mitochondrion | 4.2.1.3 | ACO2 | -
Isocitrate dehydrogenase (NAD+) | Isocitrate + NAD+ => 2-Oxoglutarate + CO2 + NADH | mitochondrion | 1.1.1.286, 1.1.1.41 | (IDH3A and IDH3B and IDH3G) or (IDH3A and IDH3B and IDH3G) or (IDH3A and IDH3B and IDH3G) or (IDH3A and IDH3B and IDH3G) or (IDH3A and IDH3B and IDH3G) or (IDH3A and IDH3B and IDH3G) | -
2-oxoglutarate dehydrogenase | 2-Oxoglutarate + CoA + NAD+ => CO2 + NADH + Succinyl-CoA | mitochondrion | 1.2.1.52, 1.2.4.2, 1.8.1.4 | (DLD and PDHX and DLST and OGDH) or (DLD and PDHX and DLST and OGDH) | -

Genes: ACLY, ACO2, DLD, PDHX, DLST, OGDH, CS, FH, IDH3A, IDH3B, IDH3G, MDH1B, MDH1, MDH2, SUCLG2, SUCLG1, SI, MGAM